Fatty acid synthesis in Escherichia coli O104 H4 str 11 4632 C1
Subsystem of AGORA2 Escherichia coli O104 H4 str 11 4632 C1, a genome-scale metabolic model of Escherichia coli O104 H4 str 11 4632 C1, version 2.01. It holds 132 reactions and 11 genes.

reaction | equation | compartment | EC | gene rule | PMID
EAR10M11x: 10-methyl-trans-undec-2-enoyl-ACPNAD+ oxidoreductase (A-specific) | 10-methyl-trans-undec-2-enoyl-ACP + proton + Nicotinamide adenine dinucleotide - reduced -> 10-methyl-undecanoyl-ACP + Nicotinamide adenine dinucleotide | cytosol | 1.3.1.9 | EUKG_RS09795 | -
3OAS10M11: 10-methyl-undecanoyl-ACPmalonyl-[acyl-carrier-protein] C-acyltransferase (decarboxylating) | 10-methyl-undecanoyl-ACP + proton + Malonyl-[acyl-carrier protein] -> 12-methyl-3-oxo-tridecanoyl-ACP + acyl carrier protein + Carbon dioxide | cytosol | 2.3.1.41 | EUKG_RS10920 and EUKG_RS10940 | -
3OAR12M13: 12-methyl-3-oxo-tridecanoyl-ACPNADP+ oxidoreductase | 12-methyl-3-oxo-tridecanoyl-ACP + proton + Nicotinamide adenine dinucleotide phosphate - reduced <-> 12-methyl-3-hydroxy-tridecanoyl-ACP + Nicotinamide adenine dinucleotide phosphate | cytosol | 1.1.1.100 | EUKG_RS10930 | -
FAS140ACPrev: Fatty-acyl-ACP synthase (n-C14:0ACP), reversed | acyl carrier protein + Carbon dioxide + Water + Myristoyl-ACP (n-C14:0ACP) + 2 Nicotinamide adenine dinucleotide phosphate -> Dodecanoyl-ACP (n-C12:0ACP) + 3 proton + Malonyl-[acyl-carrier protein] + 2 Nicotinamide adenine dinucleotide phosphate - reduced | cytosol | - | - | -
3OAS140: 3-oxoacyl-[acyl-carrier-protein] synthase (n-C14:0) | Dodecanoyl-ACP (n-C12:0ACP) + proton + Malonyl-[acyl-carrier protein] -> 3-Oxotetradecanoyl-[acyl-carrier protein] + acyl carrier protein + Carbon dioxide | cytosol | 2.3.1.41 | (EUKG_RS10940 and EUKG_RS10920) or EUKG_RS04045 | -
3OAR140: 3-oxoacyl-[acyl-carrier-protein] reductase (n-C14:0) | 3-Oxotetradecanoyl-[acyl-carrier protein] + proton + Nicotinamide adenine dinucleotide phosphate - reduced <-> (R)-3-Hydroxytetradecanoyl-[acyl-carrier protein] + Nicotinamide adenine dinucleotide phosphate | cytosol | 1.1.1.100 | EUKG_RS10930 | -
3HAD140: 3-hydroxyacyl-[acyl-carrier-protein] dehydratase (n-C14:0) | (R)-3-Hydroxytetradecanoyl-[acyl-carrier protein] -> Water + trans-Tetradec-2-enoyl-[acyl-carrier protein] | cytosol | 4.2.1.59 | - | -
EAR140x: enoyl-[acyl-carrier-protein] reductase (NADH) (n-C14:0) | proton + Nicotinamide adenine dinucleotide - reduced + trans-Tetradec-2-enoyl-[acyl-carrier protein] -> Myristoyl-ACP (n-C14:0ACP) + Nicotinamide adenine dinucleotide | cytosol | 1.3.1.9 | EUKG_RS09795 | -
3OAS160: 3-oxoacyl-[acyl-carrier-protein] synthase (n-C16:0) | proton + Malonyl-[acyl-carrier protein] + Myristoyl-ACP (n-C14:0ACP) -> 3-Oxohexadecanoyl-[acyl-carrier protein] + acyl carrier protein + Carbon dioxide | cytosol | 2.3.1.41 | (EUKG_RS10920 and EUKG_RS10940) or EUKG_RS04045 | -
3OAR160: 3-oxoacyl-[acyl-carrier-protein] reductase (n-C16:0) | 3-Oxohexadecanoyl-[acyl-carrier protein] + proton + Nicotinamide adenine dinucleotide phosphate - reduced <-> R-3-hydroxypalmitoyl-[acyl-carrier protein] + Nicotinamide adenine dinucleotide phosphate | cytosol | 1.1.1.100 | EUKG_RS10930 | -
3HAD160: 3-hydroxyacyl-[acyl-carrier-protein] dehydratase (n-C16:0) | R-3-hydroxypalmitoyl-[acyl-carrier protein] -> Water + trans-Hexadec-2-enoyl-[acyl-carrier protein] | cytosol | 4.2.1.59 | - | -
EAR160x: enoyl-[acyl-carrier-protein] reductase (NADH) (n-C16:0) | proton + Nicotinamide adenine dinucleotide - reduced + trans-Hexadec-2-enoyl-[acyl-carrier protein] -> Nicotinamide adenine dinucleotide + Palmitoyl-ACP (n-C16:0ACP) | cytosol | 1.3.1.9 | EUKG_RS09795 | -
3OAS180: 3-oxoacyl-[acyl-carrier-protein] synthase (n-C18:0) | proton + Malonyl-[acyl-carrier protein] + Palmitoyl-ACP (n-C16:0ACP) -> 3-Oxooctadecanoyl-[acyl-carrier protein] + acyl carrier protein + Carbon dioxide | cytosol | 2.3.1.41 | EUKG_RS10940 and EUKG_RS10920 | -
3OAR180: 3-oxoacyl-[acyl-carrier-protein] reductase (n-C18:0) | 3-Oxooctadecanoyl-[acyl-carrier protein] + proton + Nicotinamide adenine dinucleotide phosphate - reduced <-> (R)-3-Hydroxyoctadecanoyl-[acyl-carrier protein] + Nicotinamide adenine dinucleotide phosphate | cytosol | 1.1.1.100 | EUKG_RS10930 | -
3HAD180: 3-hydroxyacyl-[acyl-carrier-protein] dehydratase (n-C18:0) | (R)-3-Hydroxyoctadecanoyl-[acyl-carrier protein] -> Water + trans-octadec-2-enoyl-[acyl-carrier protein] | cytosol | 4.2.1.59 | - | -
EAR180x: enoyl-[acyl-carrier-protein] reductase (NADH) (n-C18:0) | proton + Nicotinamide adenine dinucleotide - reduced + trans-octadec-2-enoyl-[acyl-carrier protein] -> Nicotinamide adenine dinucleotide + Octadecanoyl-ACP (n-C18:0ACP) | cytosol | 1.3.1.9 | EUKG_RS09795 | -
3OAS100: 3-oxoacyl-[acyl-carrier-protein] synthase (n-C10:0) | proton + Malonyl-[acyl-carrier protein] + Octanoyl-ACP (n-C8:0ACP) -> 3-Oxodecanoyl-[acyl-carrier protein] + acyl carrier protein + Carbon dioxide | cytosol | 2.3.1.41 | (EUKG_RS10920 and EUKG_RS10940) or EUKG_RS04045 | -
3OAR100: 3-oxoacyl-[acyl-carrier-protein] reductase (n-C10:0) | 3-Oxodecanoyl-[acyl-carrier protein] + proton + Nicotinamide adenine dinucleotide phosphate - reduced <-> (R)-3-Hydroxydecanoyl-[acyl-carrier protein] + Nicotinamide adenine dinucleotide phosphate | cytosol | 1.1.1.100 | EUKG_RS10930 | -
3HAD100: 3-hydroxyacyl-[acyl-carrier-protein] dehydratase (n-C10:0) | (R)-3-Hydroxydecanoyl-[acyl-carrier protein] -> Water + trans-Dec-2-enoyl-[acyl-carrier protein] | cytosol | 4.2.1.59 | - | -
EAR100x: enoyl-[acyl-carrier-protein] reductase (NADH) (n-C10:0) | proton + Nicotinamide adenine dinucleotide - reduced + trans-Dec-2-enoyl-[acyl-carrier protein] -> Decanoyl-ACP (n-C10:0ACP) + Nicotinamide adenine dinucleotide | cytosol | 1.3.1.9 | EUKG_RS09795 | -
3OAS120: 3-oxoacyl-[acyl-carrier-protein] synthase (n-C12:0) | Decanoyl-ACP (n-C10:0ACP) + proton + Malonyl-[acyl-carrier protein] -> 3-Oxododecanoyl-[acyl-carrier protein] + acyl carrier protein + Carbon dioxide | cytosol | 2.3.1.41 | (EUKG_RS10920 and EUKG_RS10940) or EUKG_RS04045 | -
3OAR120: 3-oxoacyl-[acyl-carrier-protein] reductase (n-C12:0) | 3-Oxododecanoyl-[acyl-carrier protein] + proton + Nicotinamide adenine dinucleotide phosphate - reduced <-> (R)-3-Hydroxydodecanoyl-[acyl-carrier protein] + Nicotinamide adenine dinucleotide phosphate | cytosol | 1.1.1.100 | EUKG_RS10930 | -
3HAD120: 3-hydroxyacyl-[acyl-carrier-protein] dehydratase (n-C12:0) | (R)-3-Hydroxydodecanoyl-[acyl-carrier protein] -> Water + trans-Dodec-2-enoyl-[acyl-carrier protein] | cytosol | 4.2.1.59 | - | -
EAR120x: enoyl-[acyl-carrier-protein] reductase (NADH) (n-C12:0) | proton + Nicotinamide adenine dinucleotide - reduced + trans-Dodec-2-enoyl-[acyl-carrier protein] -> Dodecanoyl-ACP (n-C12:0ACP) + Nicotinamide adenine dinucleotide | cytosol | 1.3.1.9 | EUKG_RS09795 | -
3OAS10M12: 10-methyl-dodecanoyl-ACPmalonyl-[acyl-carrier-protein] C-acyltransferase (decarboxylating) | 10-methyl-dodecanoyl-ACP + proton + Malonyl-[acyl-carrier protein] -> 12-methyl-3-oxo-tetra-decanoyl-ACP + acyl carrier protein + Carbon dioxide | cytosol | 2.3.1.41 | EUKG_RS10940 and EUKG_RS10920 | -
3OAR12M14: 12-methyl-3-oxo-tetra-decanoyl-ACPNADP+ oxidoreductase | 12-methyl-3-oxo-tetra-decanoyl-ACP + proton + Nicotinamide adenine dinucleotide phosphate - reduced <-> 12-methyl-3-hydroxy-tetra-decanoyl-ACP + Nicotinamide adenine dinucleotide phosphate | cytosol | 1.1.1.100 | EUKG_RS10930 | -
3HAD12M14: 12-methyl-3-hydroxy-tetra-decanoyl-ACP hydro-lyase | 12-methyl-3-hydroxy-tetra-decanoyl-ACP -> 12-methyl-trans-tetra-dec-2-enoyl-ACP + Water | cytosol | 4.2.1.59 | - | -
EAR12M14x: 12-methyl-trans-tetra-dec-2-enoyl-ACPNAD+ oxidoreductase (A-specific) | 12-methyl-trans-tetra-dec-2-enoyl-ACP + proton + Nicotinamide adenine dinucleotide - reduced -> 12-methyl-tetra-decanoyl-ACP + Nicotinamide adenine dinucleotide | cytosol | 1.3.1.9 | EUKG_RS09795 | -
3OAS12M14: 12-methyl-tetra-decanoyl-ACPmalonyl-[acyl-carrier-protein] C-acyltransferase (decarboxylating) | 12-methyl-tetra-decanoyl-ACP + proton + Malonyl-[acyl-carrier protein] -> 14-methyl-3-oxo-hexa-decanoyl-ACP + acyl carrier protein + Carbon dioxide | cytosol | 2.3.1.41 | EUKG_RS10940 and EUKG_RS10920 | -
3OAR14M16: 14-methyl-3-oxo-hexa-decanoyl-ACPNADP+ oxidoreductase | 14-methyl-3-oxo-hexa-decanoyl-ACP + proton + Nicotinamide adenine dinucleotide phosphate - reduced <-> 14-methyl-3-hydroxy-hexa-decanoyl-ACP + Nicotinamide adenine dinucleotide phosphate | cytosol | 1.1.1.100 | EUKG_RS10930 | -
3HAD14M16: 14-methyl-3-hydroxy-hexa-decanoyl-ACP hydro-lyase | 14-methyl-3-hydroxy-hexa-decanoyl-ACP -> 14-methyl-trans-hexa-dec-2-enoyl-ACP + Water | cytosol | 4.2.1.59 | - | -
EAR14M16x: 14-methyl-trans-hexa-dec-2-enoyl-ACPNAD+ oxidoreductase (A-specific) | 14-methyl-trans-hexa-dec-2-enoyl-ACP + proton + Nicotinamide adenine dinucleotide - reduced -> 14-methyl-hexa-decanoyl-ACP + Nicotinamide adenine dinucleotide | cytosol | 1.3.1.9 | EUKG_RS09795 | -
3OAS11M12: 11-methyl-dodecanoyl-ACPmalonyl-[acyl-carrier-protein] C-acyltransferase (decarboxylating) | 11-methyl-dodecanoyl-ACP + proton + Malonyl-[acyl-carrier protein] -> 13-methyl-3-oxo-tetra-decanoyl-ACP + acyl carrier protein + Carbon dioxide | cytosol | 2.3.1.41 | EUKG_RS10920 and EUKG_RS10940 | -
3OAR13M14: 13-methyl-3-oxo-tetra-decanoyl-ACPNADP+ oxidoreductase | 13-methyl-3-oxo-tetra-decanoyl-ACP + proton + Nicotinamide adenine dinucleotide phosphate - reduced <-> 13-methyl-3-hydroxy-tetra-decanoyl-ACP + Nicotinamide adenine dinucleotide phosphate | cytosol | 1.1.1.100 | EUKG_RS10930 | -
3HAD13M14: 13-methyl-3-hydroxy-tetra-decanoyl-ACP hydro-lyase | 13-methyl-3-hydroxy-tetra-decanoyl-ACP -> 13-methyl-trans-tetra-dec-2-enoyl-ACP + Water | cytosol | 4.2.1.59 | - | -
EAR13M14x: 13-methyl-trans-tetra-dec-2-enoyl-ACPNAD+ oxidoreductase (A-specific) | 13-methyl-trans-tetra-dec-2-enoyl-ACP + proton + Nicotinamide adenine dinucleotide - reduced -> 13-methyl-tetra-decanoyl-ACP + Nicotinamide adenine dinucleotide | cytosol | 1.3.1.9 | EUKG_RS09795 | -
3OAS13M14: 13-methyl-tetra-decanoyl-ACPmalonyl-[acyl-carrier-protein] C-acyltransferase (decarboxylating) | 13-methyl-tetra-decanoyl-ACP + proton + Malonyl-[acyl-carrier protein] -> 15-methyl-3-oxo-hexa-decanoyl-ACP + acyl carrier protein + Carbon dioxide | cytosol | 2.3.1.41 | EUKG_RS10940 and EUKG_RS10920 | -
3OAR15M16: 15-methyl-3-oxo-hexa-decanoyl-ACPNADP+ oxidoreductase | 15-methyl-3-oxo-hexa-decanoyl-ACP + proton + Nicotinamide adenine dinucleotide phosphate - reduced <-> 15-methyl-3-hydroxy-hexa-decanoyl-ACP + Nicotinamide adenine dinucleotide phosphate | cytosol | 1.1.1.100 | EUKG_RS10930 | -
3HAD15M16: 15-methyl-3-hydroxy-hexa-decanoyl-ACP hydro-lyase | 15-methyl-3-hydroxy-hexa-decanoyl-ACP -> 15-methyl-trans-hexa-dec-2-enoyl-ACP + Water | cytosol | 4.2.1.59 | - | -
EAR15M16x: 15-methyl-trans-hexa-dec-2-enoyl-ACPNAD+ oxidoreductase (A-specific) | 15-methyl-trans-hexa-dec-2-enoyl-ACP + proton + Nicotinamide adenine dinucleotide - reduced -> 15-methyl-hexa-decanoyl-ACP + Nicotinamide adenine dinucleotide | cytosol | 1.3.1.9 | EUKG_RS09795 | -
3OAS12M13: 12-methyl-tridecanoyl-ACPmalonyl-[acyl-carrier-protein] C-acyltransferase (decarboxylating) | 12-methyl-tridecanoyl-ACP + proton + Malonyl-[acyl-carrier protein] -> 14-methyl-3-oxo-pentadecanoyl-ACP + acyl carrier protein + Carbon dioxide | cytosol | 2.3.1.41 | EUKG_RS10920 and EUKG_RS10940 | -
3OAR14M15: 14-methyl-3-oxo-pentadecanoyl-ACPNADP+ oxidoreductase | 14-methyl-3-oxo-pentadecanoyl-ACP + proton + Nicotinamide adenine dinucleotide phosphate - reduced <-> 14-methyl-3-hydroxy-pentadecanoyl-ACP + Nicotinamide adenine dinucleotide phosphate | cytosol | 1.1.1.100 | EUKG_RS10930 | -
3OAS2M3: 2-methylpropionyl-ACPmalonyl-[acyl-carrier-protein] C-acyltransferase (decarboxylating) | 2-methylpropionyl-ACP,isobutyryl-ACP + proton + Malonyl-[acyl-carrier protein] -> 4-methyl-3-oxo-pentanoyl-ACP + acyl carrier protein + Carbon dioxide | cytosol | 2.3.1.41 | EUKG_RS10940 and EUKG_RS10920 | -
3OAR4M5: 4-methyl-3-oxo-pentanoyl-ACPNADP+ oxidoreductase | 4-methyl-3-oxo-pentanoyl-ACP + proton + Nicotinamide adenine dinucleotide phosphate - reduced <-> 4-methyl-3-hydroxy-pentanoyl-ACP + Nicotinamide adenine dinucleotide phosphate | cytosol | 1.1.1.100 | EUKG_RS10930 | -
3OAS3M4: 3-methylbutanoyl-ACPmalonyl-[acyl-carrier-protein] C-acyltransferase (decarboxylating) | 3-methylbutanoyl-ACP,isovaleryl-ACP + proton + Malonyl-[acyl-carrier protein] -> 5-methyl-3-oxo-hexanoyl-ACP + acyl carrier protein + Carbon dioxide | cytosol | 2.3.1.41 | EUKG_RS10940 and EUKG_RS10920 | -
3OAR5M6: 5-methyl-3-oxo-hexanoyl-ACPNADP+ oxidoreductase | 5-methyl-3-oxo-hexanoyl-ACP + proton + Nicotinamide adenine dinucleotide phosphate - reduced <-> 5-methyl-3-hydroxy-hexanoyl-ACP + Nicotinamide adenine dinucleotide phosphate | cytosol | 1.1.1.100 | EUKG_RS10930 | -
3HAD5M6: 5-methyl-3-hydroxy-hexanoyl-ACP hydro-lyase | 5-methyl-3-hydroxy-hexanoyl-ACP -> 5-methyl-trans-hex-2-enoyl-ACP + Water | cytosol | 4.2.1.59 | - | -
EAR5M6x: 5-methyl-trans-hex-2-enoyl-ACPNAD+ oxidoreductase (A-specific) | 5-methyl-trans-hex-2-enoyl-ACP + proton + Nicotinamide adenine dinucleotide - reduced -> 5-methyl-hexanoyl-ACP + Nicotinamide adenine dinucleotide | cytosol | 1.3.1.9 | EUKG_RS09795 | -
3OAS5M6: 5-methyl-hexanoyl-ACPmalonyl-[acyl-carrier-protein] C-acyltransferase (decarboxylating) | 5-methyl-hexanoyl-ACP + proton + Malonyl-[acyl-carrier protein] -> 7-methyl-3-oxo-octanoyl-ACP + acyl carrier protein + Carbon dioxide | cytosol | 2.3.1.41 | EUKG_RS10920 and EUKG_RS10940 | -
3OAR7M8: 7-methyl-3-oxo-octanoyl-ACPNADP+ oxidoreductase | 7-methyl-3-oxo-octanoyl-ACP + proton + Nicotinamide adenine dinucleotide phosphate - reduced <-> 7-methyl-3-hydroxy-octanoyl-ACP + Nicotinamide adenine dinucleotide phosphate | cytosol | 1.1.1.100 | EUKG_RS10930 | -
3HAD7M8: 7-methyl-3-hydroxy-octanoyl-ACP hydro-lyase | 7-methyl-3-hydroxy-octanoyl-ACP -> 7-methyl-trans-oct-2-enoyl-ACP + Water | cytosol | 4.2.1.59 | - | -
EAR7M8x: 7-methyl-trans-oct-2-enoyl-ACPNAD+ oxidoreductase (A-specific) | 7-methyl-trans-oct-2-enoyl-ACP + proton + Nicotinamide adenine dinucleotide - reduced -> 7-methyl-octanoyl-ACP + Nicotinamide adenine dinucleotide | cytosol | 1.3.1.9 | EUKG_RS09795 | -
3OAS7M8: 7-methyl-octanoyl-ACPmalonyl-[acyl-carrier-protein] C-acyltransferase (decarboxylating) | 7-methyl-octanoyl-ACP + proton + Malonyl-[acyl-carrier protein] -> 9-methyl-3-oxo-decanoyl-ACP + acyl carrier protein + Carbon dioxide | cytosol | 2.3.1.41 | EUKG_RS10920 and EUKG_RS10940 | -
3OAR9M10: 9-methyl-3-oxo-decanoyl-ACPNADP+ oxidoreductase | 9-methyl-3-oxo-decanoyl-ACP + proton + Nicotinamide adenine dinucleotide phosphate - reduced <-> 9-methyl-3-hydroxy-decanoyl-ACP + Nicotinamide adenine dinucleotide phosphate | cytosol | 1.1.1.100 | EUKG_RS10930 | -
3HAD9M10: 9-methyl-3-hydroxy-decanoyl-ACP hydro-lyase | 9-methyl-3-hydroxy-decanoyl-ACP -> 9-methyl-trans-dec-2-enoyl-ACP + Water | cytosol | 4.2.1.59 | - | -
EAR9M10x: 9-methyl-trans-dec-2-enoyl-ACPNAD+ oxidoreductase (A-specific) | 9-methyl-trans-dec-2-enoyl-ACP + proton + Nicotinamide adenine dinucleotide - reduced -> 9-methyl-decanoyl-ACP + Nicotinamide adenine dinucleotide | cytosol | 1.3.1.9 | EUKG_RS09795 | -
3OAS9M10: 9-methyl-decanoyl-ACPmalonyl-[acyl-carrier-protein] C-acyltransferase (decarboxylating) | 9-methyl-decanoyl-ACP + proton + Malonyl-[acyl-carrier protein] -> 11-methyl-3-oxo-dodecanoyl-ACP + acyl carrier protein + Carbon dioxide | cytosol | 2.3.1.41 | EUKG_RS10940 and EUKG_RS10920 | -
3OAR11M12: 11-methyl-3-oxo-dodecanoyl-ACPNADP+ oxidoreductase | 11-methyl-3-oxo-dodecanoyl-ACP + proton + Nicotinamide adenine dinucleotide phosphate - reduced <-> 11-methyl-3-hydroxy-dodecanoyl-ACP + Nicotinamide adenine dinucleotide phosphate | cytosol | 1.1.1.100 | EUKG_RS10930 | -
3HAD11M12: 11-methyl-3-hydroxy-dodecanoyl-ACP hydro-lyase | 11-methyl-3-hydroxy-dodecanoyl-ACP -> 11-methyl-trans-dodec-2-enoyl-ACP + Water | cytosol | 4.2.1.59 | - | -
EAR11M12x: 11-methyl-trans-dodec-2-enoyl-ACPNAD+ oxidoreductase (A-specific) | 11-methyl-trans-dodec-2-enoyl-ACP + proton + Nicotinamide adenine dinucleotide - reduced -> 11-methyl-dodecanoyl-ACP + Nicotinamide adenine dinucleotide | cytosol | 1.3.1.9 | EUKG_RS09795 | -
3OAS4M3O6: 4-methyl-3-oxo-hexanoyl-ACPmalonyl-[acyl-carrier-protein] C-acyltransferase (decarboxylating) | 2-methylbutanoyl-ACP,2-methylbutyryl-ACP + proton + Malonyl-[acyl-carrier protein] -> 4-methyl-3-oxo-hexanoyl-ACP + acyl carrier protein + Carbon dioxide | cytosol | 2.3.1.41 | EUKG_RS10920 and EUKG_RS10940 | -
3OAR4M6: 4-methyl-3-oxo-hexanoyl-ACPNADP+ oxidoreductase | 4-methyl-3-oxo-hexanoyl-ACP + proton + Nicotinamide adenine dinucleotide phosphate - reduced <-> 4-methyl-3-hydroxy-hexanoyl-ACP + Nicotinamide adenine dinucleotide phosphate | cytosol | 1.1.1.100 | EUKG_RS10930 | -
3HAD4M6: 4-methyl-3-hydroxy-hexanoyl-ACP hydro-lyase | 4-methyl-3-hydroxy-hexanoyl-ACP -> 4-methyl-trans-hex-2-enoyl-ACP + Water | cytosol | 4.2.1.59 | - | -
EAR4M6x: 4-methyl-trans-hex-2-enoyl-ACPNAD+ oxidoreductase (A-specific) | 4-methyl-trans-hex-2-enoyl-ACP + proton + Nicotinamide adenine dinucleotide - reduced -> 4-methyl-hexanoyl-ACP + Nicotinamide adenine dinucleotide | cytosol | 1.3.1.9 | EUKG_RS09795 | -
3OAS4M6: 4-methyl-hexanoyl-ACPmalonyl-[acyl-carrier-protein] C-acyltransferase (decarboxylating) | 4-methyl-hexanoyl-ACP + proton + Malonyl-[acyl-carrier protein] -> 6-methyl-3-oxo-octanoyl-ACP + acyl carrier protein + Carbon dioxide | cytosol | 2.3.1.41 | EUKG_RS10920 and EUKG_RS10940 | -
3OAR6M8: 6-methyl-3-oxo-octanoyl-ACPNADP+ oxidoreductase | 6-methyl-3-oxo-octanoyl-ACP + proton + Nicotinamide adenine dinucleotide phosphate - reduced <-> 6-methyl-3-hydroxy-octanoyl-ACP + Nicotinamide adenine dinucleotide phosphate | cytosol | 1.1.1.100 | EUKG_RS10930 | -
3HAD6M8: 6-methyl-3-hydroxy-octanoyl-ACP hydro-lyase | 6-methyl-3-hydroxy-octanoyl-ACP -> 6-methyl-trans-oct-2-enoyl-ACP + Water | cytosol | 4.2.1.59 | - | -
EAR6M8x: 6-methyl-trans-oct-2-enoyl-ACPNAD+ oxidoreductase (A-specific) | 6-methyl-trans-oct-2-enoyl-ACP + proton + Nicotinamide adenine dinucleotide - reduced -> 6-methyl-octanoyl-ACP + Nicotinamide adenine dinucleotide | cytosol | 1.3.1.9 | EUKG_RS09795 | -
3OAS6M8: 6-methyl-octanoyl-ACPmalonyl-[acyl-carrier-protein] C-acyltransferase (decarboxylating) | 6-methyl-octanoyl-ACP + proton + Malonyl-[acyl-carrier protein] -> 8-methyl-3-oxo-decanoyl-ACP + acyl carrier protein + Carbon dioxide | cytosol | 2.3.1.41 | EUKG_RS10920 and EUKG_RS10940 | -
3OAR8M10: 8-methyl-3-oxo-decanoyl-ACPNADP+ oxidoreductase | 8-methyl-3-oxo-decanoyl-ACP + proton + Nicotinamide adenine dinucleotide phosphate - reduced <-> 8-methyl-3-hydroxy-decanoyl-ACP + Nicotinamide adenine dinucleotide phosphate | cytosol | 1.1.1.100 | EUKG_RS10930 | -
3HAD8M10: 8-methyl-3-hydroxy-decanoyl-ACP hydro-lyase | 8-methyl-3-hydroxy-decanoyl-ACP -> 8-methyl-trans-dec-2-enoyl-ACP + Water | cytosol | 4.2.1.59 | - | -
EAR8M10x: 8-methyl-trans-dec-2-enoyl-ACPNAD+ oxidoreductase (A-specific) | 8-methyl-trans-dec-2-enoyl-ACP + proton + Nicotinamide adenine dinucleotide - reduced -> 8-methyl-decanoyl-ACP + Nicotinamide adenine dinucleotide | cytosol | 1.3.1.9 | EUKG_RS09795 | -
3OAS8M10: 8-methyl-decanoyl-ACPmalonyl-[acyl-carrier-protein] C-acyltransferase (decarboxylating) | 8-methyl-decanoyl-ACP + proton + Malonyl-[acyl-carrier protein] -> 10-methyl-3-oxo-dodecanoyl-ACP + acyl carrier protein + Carbon dioxide | cytosol | 2.3.1.41 | EUKG_RS10940 and EUKG_RS10920 | -
3OAR10M12: 10-methyl-3-oxo-dodecanoyl-ACPNADP+ oxidoreductase | 10-methyl-3-oxo-dodecanoyl-ACP + proton + Nicotinamide adenine dinucleotide phosphate - reduced <-> 10-methyl-3-hydroxy-dodecanoyl-ACP + Nicotinamide adenine dinucleotide phosphate | cytosol | 1.1.1.100 | EUKG_RS10930 | -
3HAD10M12: 10-methyl-3-hydroxy-dodecanoyl-ACP hydro-lyase | 10-methyl-3-hydroxy-dodecanoyl-ACP -> 10-methyl-trans-dodec-2-enoyl-ACP + Water | cytosol | 4.2.1.59 | - | -
EAR10M12x: 10-methyl-trans-dodec-2-enoyl-ACPNAD+ oxidoreductase (A-specific) | 10-methyl-trans-dodec-2-enoyl-ACP + proton + Nicotinamide adenine dinucleotide - reduced -> 10-methyl-dodecanoyl-ACP + Nicotinamide adenine dinucleotide | cytosol | 1.3.1.9 | EUKG_RS09795 | -
3OAS4M5: 4-methyl-pentanoyl-ACPmalonyl-[acyl-carrier-protein] C-acyltransferase (decarboxylating) | 4-methyl-pentanoyl-ACP + proton + Malonyl-[acyl-carrier protein] -> 6-methyl-3-oxo-heptanoyl-ACP + acyl carrier protein + Carbon dioxide | cytosol | 2.3.1.41 | EUKG_RS10940 and EUKG_RS10920 | -
3OAR6M7: 6-methyl-3-oxo-heptanoyl-ACPNADP+ oxidoreductase | 6-methyl-3-oxo-heptanoyl-ACP + proton + Nicotinamide adenine dinucleotide phosphate - reduced <-> 6-methyl-3-hydroxy-heptanoyl-ACP + Nicotinamide adenine dinucleotide phosphate | cytosol | 1.1.1.100 | EUKG_RS10930 | -
3OAS60: 3-oxoacyl-[acyl-carrier-protein] synthase (n-C6:0) | Butyryl-ACP (n-C4:0ACP) + proton + Malonyl-[acyl-carrier protein] -> 3-Oxohexanoyl-[acyl-carrier protein] + acyl carrier protein + Carbon dioxide | cytosol | 2.3.1.41 | (EUKG_RS10940 and EUKG_RS10920) or EUKG_RS04045 | -
3OAR60: 3-oxoacyl-[acyl-carrier-protein] reductase (n-C6:0) | 3-Oxohexanoyl-[acyl-carrier protein] + proton + Nicotinamide adenine dinucleotide phosphate - reduced <-> (R)-3-Hydroxyhexanoyl-[acyl-carrier protein] + Nicotinamide adenine dinucleotide phosphate | cytosol | 1.1.1.100 | EUKG_RS10930 | -
3HAD60: 3-hydroxyacyl-[acyl-carrier-protein] dehydratase (n-C6:0) | (R)-3-Hydroxyhexanoyl-[acyl-carrier protein] -> Water + trans-Hex-2-enoyl-[acyl-carrier protein] | cytosol | 4.2.1.59 | - | -
EAR60x: enoyl-[acyl-carrier-protein] reductase (NADH) (n-C6:0) | proton + Nicotinamide adenine dinucleotide - reduced + trans-Hex-2-enoyl-[acyl-carrier protein] -> Hexanoyl-ACP (n-C6:0ACP) + Nicotinamide adenine dinucleotide | cytosol | 1.3.1.9 | EUKG_RS09795 | -
3OAS80: 3-oxoacyl-[acyl-carrier-protein] synthase (n-C8:0) | proton + Hexanoyl-ACP (n-C6:0ACP) + Malonyl-[acyl-carrier protein] -> 3-Oxooctanoyl-[acyl-carrier protein] + acyl carrier protein + Carbon dioxide | cytosol | 2.3.1.41 | (EUKG_RS10920 and EUKG_RS10940) or EUKG_RS04045 | -
3OAR80: 3-oxoacyl-[acyl-carrier-protein] reductase (n-C8:0) | 3-Oxooctanoyl-[acyl-carrier protein] + proton + Nicotinamide adenine dinucleotide phosphate - reduced <-> (R)-3-Hydroxyoctanoyl-[acyl-carrier protein] + Nicotinamide adenine dinucleotide phosphate | cytosol | 1.1.1.100 | EUKG_RS10930 | -
3HAD80: 3-hydroxyacyl-[acyl-carrier-protein] dehydratase (n-C8:0) | (R)-3-Hydroxyoctanoyl-[acyl-carrier protein] -> Water + trans-Oct-2-enoyl-[acyl-carrier protein] | cytosol | 4.2.1.59 | - | -
EAR80x: enoyl-[acyl-carrier-protein] reductase (NADH) (n-C8:0) | proton + Nicotinamide adenine dinucleotide - reduced + trans-Oct-2-enoyl-[acyl-carrier protein] -> Nicotinamide adenine dinucleotide + Octanoyl-ACP (n-C8:0ACP) | cytosol | 1.3.1.9 | EUKG_RS09795 | -
3OAS6M7: 6-methyl-heptanoyl-ACPmalonyl-[acyl-carrier-protein] C-acyltransferase (decarboxylating) | 6-methyl-heptanoyl-ACP + proton + Malonyl-[acyl-carrier protein] -> 8-methyl-3-oxo-nonanoyl-ACP + acyl carrier protein + Carbon dioxide | cytosol | 2.3.1.41 | EUKG_RS10920 and EUKG_RS10940 | -
3OAR8M9: 8-methyl-3-oxo-nonanoyl-ACPNADP+ oxidoreductase | 8-methyl-3-oxo-nonanoyl-ACP + proton + Nicotinamide adenine dinucleotide phosphate - reduced <-> 8-methyl-3-hydroxy-nonanoyl-ACP + Nicotinamide adenine dinucleotide phosphate | cytosol | 1.1.1.100 | EUKG_RS10930 | -
3OAS8M9: 8-methyl-nonanoyl-ACPmalonyl-[acyl-carrier-protein] C-acyltransferase (decarboxylating) | 8-methyl-nonanoyl-ACP + proton + Malonyl-[acyl-carrier protein] -> 10-methyl-3-oxo-undecanoyl-ACP + acyl carrier protein + Carbon dioxide | cytosol | 2.3.1.41 | EUKG_RS10920 and EUKG_RS10940 | -
3OAR10M11: 10-methyl-3-oxo-undecanoyl-ACPNADP+ oxidoreductase | 10-methyl-3-oxo-undecanoyl-ACP + proton + Nicotinamide adenine dinucleotide phosphate - reduced <-> 10-methyl-3-hydroxy-undecanoyl-ACP + Nicotinamide adenine dinucleotide phosphate | cytosol | 1.1.1.100 | EUKG_RS10930 | -
KAS14: beta-ketoacyl-ACP synthase | Acetyl-ACP + proton + Malonyl-[acyl-carrier protein] -> acyl carrier protein + Acetoacetyl-ACP + Carbon dioxide | cytosol | 2.3.1.41 | (EUKG_RS10920 and EUKG_RS10940) or EUKG_RS04045 | -
3OAR40: 3-oxoacyl-[acyl-carrier-protein] reductase (n-C4:0) | Acetoacetyl-ACP + proton + Nicotinamide adenine dinucleotide phosphate - reduced <-> (3R)-3-Hydroxyacyl-[acyl-carrier protein] + Nicotinamide adenine dinucleotide phosphate | cytosol | 1.1.1.100 | EUKG_RS10930 | -
3HAD40: 3-hydroxyacyl-[acyl-carrier-protein] dehydratase (n-C4:0) | (3R)-3-Hydroxyacyl-[acyl-carrier protein] -> But-2-enoyl-[acyl-carrier protein] + Water | cytosol | 4.2.1.59 | - | -
EAR40x: enoyl-[acyl-carrier-protein] reductase (NADH) (n-C4:0) | But-2-enoyl-[acyl-carrier protein] + proton + Nicotinamide adenine dinucleotide - reduced -> Butyryl-ACP (n-C4:0ACP) + Nicotinamide adenine dinucleotide | cytosol | 1.3.1.9 | EUKG_RS09795 | -
EAR12M13x: 12-methyl-trans-tridec-2-enoyl-ACPNAD+ oxidoreductase (A-specific) | 12-methyl-trans-tridec-2-enoyl-ACP + proton + Nicotinamide adenine dinucleotide - reduced -> 12-methyl-tridecanoyl-ACP + Nicotinamide adenine dinucleotide | cytosol | 1.3.1.9 | EUKG_RS09795 | -
EAR14M15x: 14-methyl-trans-pentadec-2-enoyl-ACPNAD+ oxidoreductase (A-specific) | 14-methyl-trans-pentadec-2-enoyl-ACP + proton + Nicotinamide adenine dinucleotide - reduced -> 14-methyl-pentadecanoyl-ACP + Nicotinamide adenine dinucleotide | cytosol | 1.3.1.9 | EUKG_RS09795 | -
EAR4M5x: 4-methyl-trans-pent-2-enoyl-ACPNAD+ oxidoreductase (A-specific) | 4-methyl-trans-pent-2-enoyl-ACP + proton + Nicotinamide adenine dinucleotide - reduced -> 4-methyl-pentanoyl-ACP + Nicotinamide adenine dinucleotide | cytosol | 1.3.1.9 | EUKG_RS09795 | -
EAR6M7x: 6-methyl-trans-hept-2-enoyl-ACPNAD+ oxidoreductase (A-specific) | 6-methyl-trans-hept-2-enoyl-ACP + proton + Nicotinamide adenine dinucleotide - reduced -> 6-methyl-heptanoyl-ACP + Nicotinamide adenine dinucleotide | cytosol | 1.3.1.9 | EUKG_RS09795 | -
EAR8M9x: 8-methyl-trans-non-2-enoyl-ACPNAD+ oxidoreductase (A-specific) | 8-methyl-trans-non-2-enoyl-ACP + proton + Nicotinamide adenine dinucleotide - reduced -> 8-methyl-nonanoyl-ACP + Nicotinamide adenine dinucleotide | cytosol | 1.3.1.9 | EUKG_RS09795 | -
ECOAH12: 3-hydroxyacyl-CoA dehydratase (3-hydroxyisobutyryl-CoA) | 2-Methylprop-2-enoyl-CoA + Water -> (S)-3-Hydroxyisobutyryl-CoA | cytosol | 4.2.1.17 | EUKG_RS20305 or EUKG_RS03955 | -
ECOAH9: 2-Methylprop-2-enoyl-CoA (2-Methylbut-2-enoyl-CoA) | 2-methylcrotonoyl-CoA(4-) + Water <-> (2S,3S)-3-hydroxy-2-methylbutanoyl-CoA(4-) | cytosol | 4.2.1.17 | EUKG_RS20305 or EUKG_RS03955 | -
HACD9: 3-hydroxyacyl-CoA dehydrogenase (2-Methylacetoacetyl-CoA) | (2S,3S)-3-hydroxy-2-methylbutanoyl-CoA(4-) + Nicotinamide adenine dinucleotide <-> 2-methylacetoacetyl-CoA(4-) + proton + Nicotinamide adenine dinucleotide - reduced | cytosol | 1.1.1.35 | ((EUKG_RS20305 or EUKG_RS03955) and unknown gene) or (EUKG_RS03955 or EUKG_RS20305) | -
FACOAL140i: Fatty-Acid- Coenzyme A Ligase (Tetradecanoate) | ATP + Coenzyme A + tetradecanoate (n-C14:0) -> AMP + Diphosphate + Tetradecanoyl-CoA (n-C14:0CoA) | cytosol | 6.2.1.3 | WP_001295492.1 or EUKG_RS06965 | -
FACOAL160i: C160 Fatty Acid Activation | ATP + Coenzyme A + Hexadecanoate (n-C16:0) -> AMP + Palmitoyl-CoA (n-C16:0CoA) + Diphosphate | cytosol | 6.2.1.3 | WP_001295492.1 or EUKG_RS06965 | -
FACOAL161: Fatty-Acid- Coenzyme A Ligase (Hexadecenoate) | ATP + Coenzyme A + Hexadecenoate (n-C16:1) <-> AMP + Hexadecenoyl-CoA (n-C16:1CoA) + Diphosphate | cytosol | - | WP_001295492.1 or EUKG_RS06965 | -
FACOAL180i: C180 Fatty Acid Activation | ATP + Coenzyme A + octadecanoate (n-C18:0) -> AMP + Diphosphate + Stearoyl-CoA (n-C18:0CoA) | cytosol | 6.2.1.3 | EUKG_RS06965 or WP_001295492.1 | -
FACOAL181i: C181 Fatty Acid Activation | ATP + Coenzyme A + octadecenoate (n-C18:1) -> AMP + Octadecenoyl-CoA (n-C18:1CoA) + Diphosphate | cytosol | 6.2.1.3 | EUKG_RS06965 or WP_001295492.1 | -
FACOALAI15: fatty-acid--CoA ligase (ANTEISO15) | ATP + Coenzyme A + Fatty acid (Anteiso-C15:0) <-> fa4coa,Anteiso-C15:0 CoA Anteisopentadecanoyl-CoA + AMP + Diphosphate | cytosol | 6.2.1.3 | WP_001295492.1 or EUKG_RS06965 | -
FACOALAI17: fatty-acid--CoA ligase (ANTEISO17) | ATP + Coenzyme A + Fatty acid (Anteiso-C17:0) <-> fa12coa,Anteiso-C17:0 CoA Anteisoheptadecanoyl-CoA + AMP + Diphosphate | cytosol | 6.2.1.3 | EUKG_RS06965 or WP_001295492.1 | -
FACOALI14: fatty-acid--CoA ligase (ISO14) | ATP + Coenzyme A + Fatty acid (Iso-C14:0) <-> AMP + fa1coa,Iso-C14:0 CoA Isotetradecanoyl-CoA + Diphosphate | cytosol | 6.2.1.3 | EUKG_RS06965 or WP_001295492.1 | -
FACOALI15: fatty-acid--CoA ligase (ISO15) | ATP + Coenzyme A + Fatty acid (Iso-C15:0) <-> AMP + fa3coa,Iso-C15:0 CoA Isopentadecanoyl-CoA + Diphosphate | cytosol | 6.2.1.3 | WP_001295492.1 or EUKG_RS06965 | -
FACOALI16: fatty-acid--CoA ligase (ISO16) | ATP + Coenzyme A + Fatty acid (iso-C16:0) <-> AMP + fa6coa,Iso-C16:0 CoA Isohexadecanoyl-CoA + Diphosphate | cytosol | 6.2.1.3 | WP_001295492.1 or EUKG_RS06965 | -
FACOALI17: fatty-acid--CoA ligase (ISO17) | ATP + Coenzyme A + Fatty acid (Iso-C17:0) <-> AMP + fa11coa, Iso-C17:0 CoA Isoheptadecanoyl-CoA + Diphosphate | cytosol | 6.2.1.3 | WP_001295492.1 or EUKG_RS06965 | -
HACD1: 3-hydroxyacyl-CoA dehydrogenase (acetoacetyl-CoA) | Acetoacetyl-CoA + proton + Nicotinamide adenine dinucleotide - reduced <-> (S)-3-hydroxybutanoyl-CoA(4-) + Nicotinamide adenine dinucleotide | cytosol | 1.1.1.35 | (unknown gene and (EUKG_RS03955 or EUKG_RS20305)) or (EUKG_RS03955 or EUKG_RS20305) | -
ECOAH1: 3-hydroxyacyl-CoA dehydratase (3-hydroxybutanoyl-CoA) | (S)-3-hydroxybutanoyl-CoA(4-) <-> crotonoyl-CoA(4-) + Water | cytosol | 4.2.1.17 | EUKG_RS20305 or EUKG_RS03955 | -
HACD2: 3-hydroxyacyl-CoA dehydrogenase (3-oxohexanoyl-CoA) | 3-Oxohexanoyl-CoA + proton + Nicotinamide adenine dinucleotide - reduced <-> (S)-3-Hydroxyhexanoyl-CoA + Nicotinamide adenine dinucleotide | cytosol | 1.1.1.35 | (unknown gene and (EUKG_RS20305 or EUKG_RS03955)) or (EUKG_RS20305 or EUKG_RS03955) | -
HACD3: 3-hydroxyacyl-CoA dehydrogenase (3-oxooctanoyl-CoA) | 3-Oxooctanoyl-CoA + proton + Nicotinamide adenine dinucleotide - reduced <-> (S)-3-Hydroxyoctanoyl-CoA + Nicotinamide adenine dinucleotide | cytosol | 1.1.1.35 | ((EUKG_RS03955 or EUKG_RS20305) and unknown gene) or (EUKG_RS03955 or EUKG_RS20305) | -
ECOAH3: 3-hydroxyacyl-CoA dehydratase (3-hydroxyoctanoyl-CoA) | (S)-3-Hydroxyoctanoyl-CoA <-> Water + trans-Oct-2-enoyl-CoA | cytosol | 4.2.1.17 | EUKG_RS20305 or EUKG_RS03955 | -
HACD4: 3-hydroxyacyl-CoA dehydrogenase (3-oxodecanoyl-CoA) | 3-Oxodecanoyl-CoA + proton + Nicotinamide adenine dinucleotide - reduced <-> (S)-3-Hydroxydecanoyl-CoA + Nicotinamide adenine dinucleotide | cytosol | 1.1.1.35 | ((EUKG_RS20305 or EUKG_RS03955) and unknown gene) or (EUKG_RS03955 or EUKG_RS20305) | -
ECOAH4: 3-hydroxyacyl-CoA dehydratase (3-hydroxydecanoyl-CoA) | (S)-3-Hydroxydecanoyl-CoA <-> trans-Dec-2-enoyl-CoA + Water | cytosol | 4.2.1.17 | EUKG_RS03955 or EUKG_RS20305 | -
HACD5: 3-hydroxyacyl-CoA dehydrogenase (3-oxododecanoyl-CoA) | 3-Oxododecanoyl-CoA + proton + Nicotinamide adenine dinucleotide - reduced <-> (S)-3-Hydroxydodecanoyl-CoA + Nicotinamide adenine dinucleotide | cytosol | 1.1.1.35 | ((EUKG_RS03955 or EUKG_RS20305) and unknown gene) or (EUKG_RS20305 or EUKG_RS03955) | -
ECOAH5: 3-hydroxyacyl-CoA dehydratase (3-hydroxydodecanoyl-CoA) | (S)-3-Hydroxydodecanoyl-CoA <-> trans-Dodec-2-enoyl-CoA + Water | cytosol | 4.2.1.17 | EUKG_RS03955 or EUKG_RS20305 | -
HACD6: 3-hydroxyacyl-CoA dehydrogenase (3-oxotetradecanoyl-CoA) | 3-Oxotetradecanoyl-CoA + proton + Nicotinamide adenine dinucleotide - reduced <-> (S)-3-Hydroxytetradecanoyl-CoA + Nicotinamide adenine dinucleotide | cytosol | 1.1.1.35 | ((EUKG_RS03955 or EUKG_RS20305) and unknown gene) or (EUKG_RS03955 or EUKG_RS20305) | -
ECOAH6: 3-hydroxyacyl-CoA dehydratase (3-hydroxytetradecanoyl-CoA) | (S)-3-Hydroxytetradecanoyl-CoA <-> Water + trans-Tetradec-2-enoyl-CoA | cytosol | 4.2.1.17 | EUKG_RS03955 or EUKG_RS20305 | -
HACD7: 3-hydroxyacyl-CoA dehydrogenase (3-oxohexadecanoyl-CoA) | 3-oxopalmitoyl-CoA(4-) + proton + Nicotinamide adenine dinucleotide - reduced <-> (S)-3-Hydroxyhexadecanoyl-CoA + Nicotinamide adenine dinucleotide | cytosol | 1.1.1.35 | (unknown gene and (EUKG_RS20305 or EUKG_RS03955)) or (EUKG_RS20305 or EUKG_RS03955) | -
ECOAH7: 3-hydroxyacyl-CoA dehydratase (3-hydroxyhexadecanoyl-CoA) | (S)-3-Hydroxyhexadecanoyl-CoA <-> Water + trans-Hexadec-2-enoyl-CoA | cytosol | 4.2.1.17 | EUKG_RS03955 or EUKG_RS20305 | -
HADPCOADH3: 3-hydroxyadipyl-CoA dehydrogenase (NADH) | (3S)-3-Hydroxyadipyl-CoA + Nicotinamide adenine dinucleotide -> proton + Nicotinamide adenine dinucleotide - reduced + 3-Oxoadipyl-CoA | cytosol | 1.1.1.35 | (unknown gene and (EUKG_RS03955 or EUKG_RS20305)) or (EUKG_RS03955 or EUKG_RS20305) | -
RE0578C: Palmitoyl Coenzyme A Hydrolase | docosanoylcoa + Water <-> Coenzyme A + Behenic acid + proton | cytosol | - | EUKG_RS15380 or EUKG_RS04820 | -
RE0579C: Palmitoyl Coenzyme A Hydrolase | Water + tetracosanoyl-CoA (n-C24:0CoA) <-> Coenzyme A + proton + lignocerate | cytosol | 3.1.2.2 | EUKG_RS04820 or EUKG_RS15380 | -
RE3237C: RE3237 | Water + nervonyl coenzyme A <-> Coenzyme A + proton + nervonate | cytosol | - | EUKG_RS04820 or EUKG_RS15380 | -
RE3238C: RE3238 | 11-cis-eicosenoyl-CoA + Water <-> Eicosenoic acid + Coenzyme A + proton | cytosol | - | EUKG_RS04820 or EUKG_RS15380 | -
RE3239C: RE3239 | cis-13-docosenoyl-CoA + Water <-> Coenzyme A + docosenoic acid (C22:1) + proton | cytosol | - | EUKG_RS15380 or EUKG_RS04820 | -